Limonene and pinene degradation in Salmonella enteritidis PT4 (strain P125109)
Subsystem of Path2Models BMID000000140322, a genome-scale metabolic model of Salmonella enteritidis PT4 (strain P125109). It holds 2 reactions and 2 genes.
The model assigns no subsystems; reactions are grouped by the KEGG pathway of their KEGG reaction, so a group may be only a fragment of its pathway. Arrows are two-way because the pipeline did not curate directions.

1. trans-2-Methyl-5-isopropylhexa-2,5-dienoyl-CoA hydro-lyase, EC 4.2.1.17
   3-Hydroxy-2,6-dimethyl-5-methylene-heptanoyl-CoA ⇌ trans-2-Methyl-5-isopropylhexa-2,5-dienoyl-CoA + H2O  (intracellular)
   Genes: SEN2370 or SEN3777

2. cis-2-Methyl-5-isopropylhexa-2,5-dienoyl-CoA hydro-lyase, EC 4.2.1.17
   3-Hydroxy-2,6-dimethyl-5-methylene-heptanoyl-CoA ⇌ cis-2-Methyl-5-isopropylhexa-2,5-dienoyl-CoA + H2O  (intracellular)
   Genes: SEN2370 or SEN3777

Genes: SEN2370, SEN3777